EMBL GEMs Rhodopseudomonas palustris CGA009: Transport, Outer Membrane
Organism: Rhodopseudomonas palustris CGA009
24 reactions and 4 genes.
The model file names no subsystems; reactions are grouped by the subsystem or pathway that their identifiers have in BiGG, VMH, KEGG or MetaCyc, so a group may be only a fragment of its pathway.

1. Ketogluconate transport via diffusion  extracellular to periplasm
   2-Dehydro-D-gluconate [extracellular space] ⇌ 2-Dehydro-D-gluconate [periplasm]

2. 3,4DHBZt2
   3,4-Dihydroxybenzoate [extracellular space] ⇌ 3,4-Dihydroxybenzoate [periplasm]

3. 3-methylbutanoic acid transport via diffusion (extracellular to periplasm)
   3-Methylbutanoic acid [extracellular space] ⇌ 3-Methylbutanoic acid [periplasm]
   Genes: I8G32_RS09060

4. 4-Hydroxybenzoate transport (extracellular)
   4-Hydroxybenzoate [extracellular space] ⇌ 4-Hydroxybenzoate [periplasm]
   Genes: I8G32_RS09060

5. Adenosine transport via diffusion (extracellular to periplasm)
   Adenosine [extracellular space] ⇌ Adenosine [periplasm]

6. Arsenate transporter (extracellular to periplasm)
   Arsenate [extracellular space] ⇌ Arsenate [periplasm]
   Genes: I8G32_RS09060

7. Benzoate transport via diffusion (extracellular to periplasm)
   Benzoate [extracellular space] ⇌ Benzoate [periplasm]
   Genes: I8G32_RS09060

8. Catechol transport via diffusion  extracellular to periplasm
   Catechol [extracellular space] ⇌ Catechol [periplasm]

9. Conyferyl alcohol transport via diffusion  extracellular to periplasm
   Coniferol [extracellular space] ⇌ Coniferol [periplasm]

10. Deoxyadenosine transport via diffusion (extracellular to periplasm)
   Deoxyadenosine [extracellular space] ⇌ Deoxyadenosine [periplasm]

11. Deoxycytidine transport via diffusion (extracellular to periplasm)
   Deoxycytidine [extracellular space] ⇌ Deoxycytidine [periplasm]

12. Fe-enterobactin transport via ton system (extracellular)
   Fe-enterobactin [extracellular space] + H+ [periplasm] → H+ [cytosol] + Fe-enterobactin [periplasm]

13. Guanine transport via diffusion (extracellular to periplasm)
   Guanine [extracellular space] ⇌ Guanine [periplasm]
   Genes: I8G32_RS09060

14. 4-hydroxyphenylacetate transport via diffusion (extracellular to periplasm)
   4-Hydroxyphenylacetate [extracellular space] ⇌ 4-Hydroxyphenylacetate [periplasm]

15. Isobutyrate transport via diffusion (extracellular to periplasm)
   Isobutyrate [extracellular space] ⇌ Isobutyrate [periplasm]
   Genes: I8G32_RS09060

16. Inosine transport via diffusion (extracellular to periplasm)
   Inosine [extracellular space] ⇌ Inosine [periplasm]

17. KDO(2)-lipid IV A transport via vector (periplasm to extracellular)
   KDO(2)-lipid IV(A) [periplasm] → KDO(2)-lipid IV(A) [extracellular space]

18. Nitrogen exchange, diffusion (extra-organism to periplasm)
   Nitrogen [extracellular space] ⇌ Nitrogen [periplasm]
   Genes: I8G32_RS09060

19. Oxalate:Formate antiporter (extracellular to periplasm)
   Oxalate [extracellular space] ⇌ Oxalate [periplasm]
   Genes: I8G32_RS09060

20. Toluene  outer membrane porin transport
   Toluene [extracellular space] ⇌ Toluene [periplasm]
   Genes: I8G32_RS09060

21. Novobiocin transport via diffusion (extracellular to periplasm)
   Novobiocin [extracellular space] ⇌ Novobiocin [periplasm]
   Genes: none (spontaneous)

22. Novobiocin transport via TolC system
   H+ [periplasm] + Novobiocin [periplasm] → H+ [cytosol] + Novobiocin [extracellular space]
   Genes: I8G32_RS12160 and I8G32_RS12165 and I8G32_RS13265

23. Rifampin transport via diffusion (extracellular to periplasm)
   Rifampin [extracellular space] ⇌ Rifampin [periplasm]
   Genes: none (spontaneous)

24. Rifampin transport via TolC system
   H+ [periplasm] + Rifampin [periplasm] → H+ [cytosol] + Rifampin [extracellular space]
   Genes: I8G32_RS12160 and I8G32_RS12165 and I8G32_RS13265

Genes: I8G32_RS09060, I8G32_RS12160, I8G32_RS12165, I8G32_RS13265